Valine, leucine and isoleucine biosynthesis - Actinoplanes sp. L3-i22
KEGG pathway actl00290
Organism: Actinoplanes sp. L3-i22 (Prokaryotes > Bacteria > Actinomycetota > Actinoplanes)
The steps and any description are KEGG's general ones. This genome's genes are matched to them by orthology.
Class: Metabolism > Amino acid metabolism

Valine/isoleucine biosynthesis, pyruvate => valine / 2-oxobutanoate => isoleucine (module M00019, complete in this genome)
1) Pyruvate => (S)-2-Acetolactate. (S)-2-Acetolactate + CO2 <=> 2 Pyruvate (R00226, EC 2.2.1.6). Catalysed by acetolactate synthase I/II/III large subunit: ilvB (L3i22_096950); acetolactate synthase I/III small subunit: ilvH (L3i22_096940).
2) (S)-2-Acetolactate <=> 3-Hydroxy-3-methyl-2-oxobutanoic acid (R05071, EC 1.1.1.86). Catalysed by ketol-acid reductoisomerase: ilvC (L3i22_096930), ilvC (L3i22_046140).
3) 3-Hydroxy-3-methyl-2-oxobutanoic acid <=> (R)-2,3-Dihydroxy-3-methylbutanoate. (R)-2,3-Dihydroxy-3-methylbutanoate + NADP+ <=> 3-Hydroxy-3-methyl-2-oxobutanoic acid + NADPH + H+ (R04440, EC 1.1.1.86). Catalysed by ketol-acid reductoisomerase: ilvC.
- Alternative to steps 2-3: (S)-2-Acetolactate => (R)-2,3-Dihydroxy-3-methylbutanoate. (R)-2,3-Dihydroxy-3-methylbutanoate + NADP+ <=> (S)-2-Acetolactate + NADPH + H+ (R04439, EC 1.1.1.86). Catalysed by ketol-acid reductoisomerase: ilvC.
4) (R)-2,3-Dihydroxy-3-methylbutanoate => 3-Methyl-2-oxobutanoic acid. (R)-2,3-Dihydroxy-3-methylbutanoate <=> 3-Methyl-2-oxobutanoic acid + H2O (R04441, EC 4.2.1.9). Catalysed by dihydroxy-acid dehydratase: ilvD (L3i22_096970).
5) 3-Methyl-2-oxobutanoic acid => L-Valine. L-Valine + 2-Oxoglutarate <=> 3-Methyl-2-oxobutanoic acid + L-Glutamate (R01214, EC 2.6.1.42). Catalysed by branched-chain amino acid aminotransferase: L3i22_096890, ilvE2 (L3i22_059710).
6) New starting compound: 2-Oxobutanoate => (S)-2-Aceto-2-hydroxybutanoate. Pyruvate + 2-Oxobutanoate <=> (S)-2-Aceto-2-hydroxybutanoate + CO2 (R08648, EC 2.2.1.6). Catalysed by acetolactate synthase I/II/III large subunit: ilvB; acetolactate synthase I/III small subunit: ilvH.
7) (S)-2-Aceto-2-hydroxybutanoate <=> (R)-3-Hydroxy-3-methyl-2-oxopentanoate (R05069, EC 1.1.1.86). Catalysed by ketol-acid reductoisomerase: ilvC.
8) (R)-3-Hydroxy-3-methyl-2-oxopentanoate <=> (R)-2,3-Dihydroxy-3-methylpentanoate. (R)-2,3-Dihydroxy-3-methylpentanoate + NADP+ <=> (R)-3-Hydroxy-3-methyl-2-oxopentanoate + NADPH + H+ (R05068, EC 1.1.1.86). Catalysed by ketol-acid reductoisomerase: ilvC.
9) (R)-2,3-Dihydroxy-3-methylpentanoate => (S)-3-Methyl-2-oxopentanoic acid. (R)-2,3-Dihydroxy-3-methylpentanoate <=> (S)-3-Methyl-2-oxopentanoic acid + H2O (R05070, EC 4.2.1.9). Catalysed by dihydroxy-acid dehydratase: ilvD.
10) (S)-3-Methyl-2-oxopentanoic acid => L-Isoleucine. L-Isoleucine + 2-Oxoglutarate <=> (S)-3-Methyl-2-oxopentanoic acid + L-Glutamate (R02199, EC 2.6.1.42). Catalysed by branched-chain amino acid aminotransferase: L3i22_096890, ilvE2.

Leucine biosynthesis, 2-oxoisovalerate => 2-oxoisocaproate (module M00432, complete in this genome)
1) 3-Methyl-2-oxobutanoic acid + Acetyl-CoA => alpha-Isopropylmalate. alpha-Isopropylmalate + CoA <=> Acetyl-CoA + 3-Methyl-2-oxobutanoic acid + H2O (R01213, EC 2.3.3.13). Catalysed by 2-isopropylmalate synthase: leuA (L3i22_096820), leuA (L3i22_104570), L3i22_008830, leuA (L3i22_083450).
2) alpha-Isopropylmalate <=> (2R,3S)-3-Isopropylmalate. alpha-Isopropylmalate <=> 2-Isopropylmaleate + H2O (R03968, EC 4.2.1.33). Catalysed by 3-isopropylmalate/(R)-2-methylmalate dehydratase large subunit: leuC (L3i22_096710); 3-isopropylmalate/(R)-2-methylmalate dehydratase small subunit: leuD (L3i22_096700). Then: (2R,3S)-3-Isopropylmalate <=> 2-Isopropylmaleate + H2O (R04001, EC 4.2.1.33). Catalysed by 3-isopropylmalate/(R)-2-methylmalate dehydratase large subunit: leuC; 3-isopropylmalate/(R)-2-methylmalate dehydratase small subunit: leuD.
3) (2R,3S)-3-Isopropylmalate => 4-Methyl-2-oxopentanoate. (2R,3S)-3-Isopropylmalate + NAD+ <=> (2S)-2-Isopropyl-3-oxosuccinate + NADH + H+ (R04426, EC 1.1.1.85). Catalysed by 3-isopropylmalate dehydrogenase: leuB (L3i22_096900). Then: 4-Methyl-2-oxopentanoate + CO2 <=> (2S)-2-Isopropyl-3-oxosuccinate (R01652). Non-enzymatic.

Isoleucine biosynthesis, pyruvate => 2-oxobutanoate (module M00535, partly present)
1) Pyruvate => (R)-2-Methylmalate. Reaction R07399. No gene is listed for this step.
2) (R)-2-Methylmalate => 2-Methylmaleate. (R)-2-Methylmalate <=> 2-Methylmaleate + H2O (R03896, EC 4.2.1.35). Catalysed by 3-isopropylmalate/(R)-2-methylmalate dehydratase large subunit: leuC; 3-isopropylmalate/(R)-2-methylmalate dehydratase small subunit: leuD.
3) 2-Methylmaleate => D-erythro-3-Methylmalate. 2-Methylmaleate + H2O <=> D-erythro-3-Methylmalate (R03898, EC 4.2.1.35). Catalysed by 3-isopropylmalate/(R)-2-methylmalate dehydratase large subunit: leuC; 3-isopropylmalate/(R)-2-methylmalate dehydratase small subunit: leuD.
4) D-erythro-3-Methylmalate => 2-Oxobutanoate. 2-Oxobutanoate + CO2 + NADH + H+ <=> D-erythro-3-Methylmalate + NAD+ (R00994, EC 1.1.1.85). Catalysed by 3-isopropylmalate dehydrogenase: leuB.

Further reactions
- L-Threonine => 2-Oxobutanoate. L-Threonine <=> 2-Oxobutanoate + Ammonia (R00996, EC 4.3.1.19). Catalysed by threonine dehydratase: L3i22_094810, ilvA (L3i22_008240), ilvA (L3i22_014880), L3i22_043140.
- 3-Methyl-2-oxobutanoic acid <=> L-Valine. L-Valine + Pyruvate <=> 3-Methyl-2-oxobutanoic acid + L-Alanine (R01215, EC 2.6.1.66). Catalysed by alanine-synthesizing transaminase: L3i22_090450.
- 3-Methyl-2-oxobutanoic acid => L-Valine. L-Valine + H2O + NAD+ <=> 3-Methyl-2-oxobutanoic acid + Ammonia + NADH + H+ (R01434, EC 1.4.1.9). Catalysed by leucine dehydrogenase: L3i22_054850.
- (S)-3-Methyl-2-oxopentanoic acid => L-Isoleucine. L-Isoleucine + NAD+ + H2O <=> (S)-3-Methyl-2-oxopentanoic acid + Ammonia + NADH + H+ (R02196, EC 1.4.1.9). Catalysed by leucine dehydrogenase: L3i22_054850.
- L-Leucine <=> 4-Methyl-2-oxopentanoate. L-Leucine + H2O + NAD+ <=> 4-Methyl-2-oxopentanoate + Ammonia + NADH + H+ (R01088, EC 1.4.1.9). Catalysed by leucine dehydrogenase: L3i22_054850.
- L-Leucine <=> 4-Methyl-2-oxopentanoate. L-Leucine + 2-Oxoglutarate <=> 4-Methyl-2-oxopentanoate + L-Glutamate (R01090, EC 2.6.1.42). Catalysed by branched-chain amino acid aminotransferase: L3i22_096890, ilvE2.

Compounds on the reference map, across all species
Pyruvate; Acetyl-CoA; 2-Oxobutanoate; L-Leucine; 3-Methyl-2-oxobutanoic acid; L-Valine; L-Threonine; 4-Methyl-2-oxopentanoate; L-Isoleucine; (S)-3-Methyl-2-oxopentanoic acid; 2-Methylmaleate; alpha-Isopropylmalate; (R)-2-Methylmalate; 2-Isopropylmaleate; 3-Hydroxy-3-methyl-2-oxobutanoic acid; (2S)-2-Isopropyl-3-oxosuccinate; (R)-2,3-Dihydroxy-3-methylbutanoate; (2R,3S)-3-Isopropylmalate; (S)-2-Aceto-2-hydroxybutanoate; (R)-2,3-Dihydroxy-3-methylpentanoate; (S)-2-Acetolactate; D-erythro-3-Methylmalate; (R)-3-Hydroxy-3-methyl-2-oxopentanoate

Modules complete in this genome
- Valine/isoleucine biosynthesis, pyruvate => valine / 2-oxobutanoate => isoleucine (M00019)
- Isoleucine biosynthesis, threonine => 2-oxobutanoate => isoleucine (M00570)
- Leucine biosynthesis, 2-oxoisovalerate => 2-oxoisocaproate (M00432)

Related pathways
- Glycine, serine and threonine metabolism; Valine, leucine and isoleucine degradation; Pyruvate metabolism
